# De Novo Triacylglycerol Biosynthesis TG(i-21:0/12:0/i-24:0) (SMP0103982, PW105022)

Organism: Mus musculus
Category: Metabolic
Propagated by homology from PW041669

## Description
A triglyceride (TG, triacylglycerol, TAG, or triacylglyceride) is an ester derived from glycerol and three fatty acids. Triglycerides are the main constituents of body fat in humans and other animals, as well as vegetable fat. They are also present in the blood to enable the bidirectional transference of adipose fat and blood glucose from the liver, and are a major component of human skin oils (Wikipedia). De novo biosynthesis of triglycerides is also known as the phosphatidic acid pathway, and it is mainly associated with the liver and adipose tissue. All membrane-localized enzymes are coloured dark green in the image. First, dihydroxyacetone phosphate (or glycerone phosphate) from glycolysis is used by the cytosolic enzyme glycerol-3-phosphate dehydrogenase [NAD(+)] to synthesize sn-glycerol 3-phosphate. Second, the mitochondrial outer membrane enzyme glycerol-3-phosphate acyltransferase esterifies an acyl-group to the sn-1 position of sn-glycerol 3-phosphate to form 1-acyl-sn-glycerol 3-phosphate (lysophosphatidic acid or LPA). The next three steps are localized to the endoplasmic reticulum membrane. The enzyme 1-acyl-sn-glycerol-3-phosphate acyltransferase converts LPA into phosphatidic acid (1,2-diacyl-sn-glycerol 3-phosphate) by esterifying an acyl-group to the sn-2 position of the glycerol backbone. Next, magnesium-dependent phosphatidate phosphatase catalyzes the conversion of phosphatidic acid into diacylglycerol. Last, the enzyme diacylglycerol O-acyltransferase synthesizes triacylglycerol from diacylglycerol and a fatty acyl-CoA.

## Reactions
1. NADH + Dihydroxyacetone phosphate + Hydrogen Ion => NAD + Glycerol 3-phosphate; enzyme: Glycerol-3-phosphate dehydrogenase [NAD(+)], cytoplasmic (Gpd1)
2. Isoheneicosanoyl-CoA + Glycerol 3-phosphate => Coenzyme A + LPA(i-21:0/0:0); enzyme: Glycerol-3-phosphate acyltransferase 1, mitochondrial (Gpam)
3. Transport: LPA(i-21:0/0:0) [Mitochondrial Outer Membrane] => LPA(i-21:0/0:0) [Endoplasmic Reticulum Membrane]
4. LPA(i-21:0/0:0) + Lauroyl-CoA => Coenzyme A + PA(i-21:0/12:0); enzyme: 1-acyl-sn-glycerol-3-phosphate acyltransferase beta (Agpat2)
5. Water + PA(i-21:0/12:0) => DG(i-21:0/12:0/0:0) + Phosphate; enzyme: Phosphatidate phosphatase LPIN1 (Lpin1)
6. Isotetracosanoyl-CoA + DG(i-21:0/12:0/0:0) => Coenzyme A + TG(i-21:0/12:0/i-24:0); enzyme: Diacylglycerol O-acyltransferase 1 (Dgat1)

## Linked pathways
Glycolysis via Dihydroxyacetone phosphate

## Proteins
Diacylglycerol O-acyltransferase 1 (Dgat1, Q9Z2A7); Glycerol-3-phosphate acyltransferase 1, mitochondrial (Gpam, Q61586); Phosphatidate phosphatase LPIN1 (Lpin1, Q91ZP3); 1-acyl-sn-glycerol-3-phosphate acyltransferase beta (Agpat2, Q8K3K7); Glycerol-3-phosphate dehydrogenase [NAD(+)], cytoplasmic (Gpd1, P13707)

## Metabolites
Coenzyme A; DG(i-21:0/12:0/0:0); Dihydroxyacetone phosphate; Glycerol 3-phosphate; Hydrogen Ion; Isoheneicosanoyl-CoA; Isotetracosanoyl-CoA; LPA(i-21:0/0:0); Lauroyl-CoA; NAD; NADH; PA(i-21:0/12:0); Phosphate; TG(i-21:0/12:0/i-24:0); Water

## References
PMID 8944226